Vitamin B2 metabolism in Lactobacillus acidophilus ATCC 4796
Subsystem of AGORA 1.03 Lactobacillus acidophilus ATCC 4796, a genome-scale metabolic model of Lactobacillus acidophilus ATCC 4796. It holds 5 reactions and 6 genes.

1. Ferroxidase, EC 1.16.3.1
   4 Fe2+ + 4 proton + O2 -> 4 Fe3+ + 2 Water  (cytosol)
   Genes: 525306.3.peg.229

2. GTP diphosphokinase, EC 2.7.6.5
   ATP + GTP -> AMP + Guanosine 3-diphosphate 5-triphosphate + proton  (cytosol)
   Genes: 525306.3.peg.1126 or 525306.3.peg.327 or 525306.3.peg.604

3. Riboflavin Kinase, EC 2.7.1.26
   ATP + Riboflavin -> ADP + FMN + proton  (cytosol)
   Genes: 525306.3.peg.952

4. FMN Adenylyltransferase, EC 2.7.7.2
   ATP + FMN + proton -> Flavin adenine dinucleotide oxidized + Diphosphate  (cytosol)
   Genes: 525306.3.peg.952

5. FMN reductase, EC 1.5.1.-, 1.5.1.38, 1.5.1.39
   FMN + proton + Nicotinamide adenine dinucleotide phosphate - reduced -> Reduced FMN + Nicotinamide adenine dinucleotide phosphate  (cytosol)
   Genes: 525306.3.peg.163

Genes: 525306.3.peg.229, 525306.3.peg.952, 525306.3.peg.163, 525306.3.peg.1126, 525306.3.peg.327, 525306.3.peg.604